Triacylglycerol Degradation TG(18:0/18:2(9Z,12Z)/18:0) (SMP0012661, PW013524)

Organism: Arabidopsis thaliana
Category: Metabolite Pathway / Metabolic

Summary
In higher plants, the primary seed storage reserve is triacylglycerol rather than carbohydrates. Thus, triacylglycerol degradation is an important pathway from which plants obtain energy for growth. First, triacylglycerol lipase, an enzyme localized to the oil body (storage vacuole) membrane, catalyzes the conversion of a triglyceride into a 1,2-diglyceride. Second, the predicted enzyme diglyceride lipase (coloured orange in the image) is theorized to catalyze the conversion of a 1,2-diglyceride iinto a 2-acylglycerol. Third, a 2-acylglycerol is spontaneously converted into a 1-monoglyceride. Fourth, acylhydrolase catalyzes the conversion of a 1-monoglyceride into glycerol. Fifth, glycerol kinase catalyzes the conversion of glycerol into glycerol 3-phosphate. Sixth, glycerol-3-phosphate dehydrogenase (coloured dark green in the image), localized to the mitochondrial inner membrane, catalyzes the conversion of glycerol 3-phosphate into glycerone phosphate.

Reactions
1. Water + TG(18:0/18:2(9Z,12Z)/18:0) => DG(18:0/18:2(9Z,12Z)/0:0) + Stearic acid + Hydrogen Ion; catalysed by triacylglycerol lipase (SDP1); EC 3.1.1.3
2. DG(18:0/18:2(9Z,12Z)/0:0) + Water => Stearic acid + Hydrogen Ion + MG(0:0/18:2(9Z,12Z)/0:0); catalysed by diglyceride lipase (?); EC 3.1.1.34/3.1.1.79
3. MG(0:0/18:2(9Z,12Z)/0:0) => MG(18:2(9Z,12Z)/0:0/0:0); spontaneous
4. Water + MG(18:2(9Z,12Z)/0:0/0:0) => Glycerol + Linoleic acid + Hydrogen Ion; catalysed by acylhydrolase (DSEL); EC 3.1.1.23
5. Glycerol + Adenosine triphosphate <=> Adenosine diphosphate + Hydrogen Ion + Glycerol 3-phosphate; catalysed by glycerol kinase (NHO1); EC 2.7.1.30
6. Transport: Glycerol 3-phosphate [Cytosol] => Glycerol 3-phosphate [Mitochondrial Inner Membrane]; transporter: glycerol 3-phosphate transporter (?)
7. Glycerol 3-phosphate + an electron-transfer quinone => Glycerone phosphate + electron-transfer quinol; catalysed by glycerol-3-phosphate dehydrogenase (SDP6); EC 1.1.5.3

Linked pathways
diacylglycerol and triacylglycerol biosynthesis via TG(18:0/18:2(9Z,12Z)/18:0)

Proteins
glycerol kinase (NHO1, Q9M8L4); acylhydrolase (DSEL, O49523); glycerol 3-phosphate transporter (?, Z0Z000); glycerol-3-phosphate dehydrogenase (SDP6, Q9SS48); diglyceride lipase (?, Z0Z000); triacylglycerol lipase (SDP1, Q9LZA6)

Metabolites
Adenosine diphosphate; Adenosine triphosphate; DG(18:0/18:2(9Z,12Z)/0:0); Glycerol; Glycerol 3-phosphate; Glycerone phosphate; Hydrogen Ion; Linoleic acid; MG(0:0/18:2(9Z,12Z)/0:0); MG(18:2(9Z,12Z)/0:0/0:0); Stearic acid; TG(18:0/18:2(9Z,12Z)/18:0); Water; an electron-transfer quinone; electron-transfer quinol

References
PMID 22303259, PMID 21477884, PMID 14756771, PMID 12586344, PMID 11130712, PMID 27862469, PMID 11130713